bin14_IDBA_re-assembly_contigs.fa_assembly.RAST.mdl (vicru93/Community-scale-metabolic-modelling-in-AD): Glyoxylate and dicarboxylate metabolism
Organism: an organism or community that the file does not name
4 reactions and 7 genes.
The model file names no subsystems; reactions are grouped by the subsystem or pathway that their identifiers have in BiGG, VMH, KEGG or MetaCyc, so a group may be only a fragment of its pathway.

- 2 H2O + O2 → 2 H2O2 in the cytosol. hydrogen-peroxide:hydrogen-peroxide oxidoreductase (EC 1.11.1.21, 1.11.1.6), encoded by bin14_IDBA_re-assembly_contigs.fa_assembly.RAST.CDS.854_mRNA and bin14_IDBA_re-assembly_contigs.fa_assembly.RAST.CDS.854.
- 4-Hydroxy-2-oxoglutarate ⇌ Pyruvate + Glyoxalate in the cytosol. 4-hydroxy-2-oxoglutarate glyoxylate-lyase (pyruvate-forming) (EC 4.1.3.16, 4.1.3.42), encoded by bin14_IDBA_re-assembly_contigs.fa_assembly.RAST.CDS.1395.
- H2O + NAD + Glyoxalate ⇌ NADH + 2 H+ + Oxalate in the cytosol. aldehyde dehydrogenase (glyoxylate, NAD), encoded by bin14_IDBA_re-assembly_contigs.fa_assembly.RAST.CDS.1687 and bin14_IDBA_re-assembly_contigs.fa_assembly.RAST.CDS.1687_mRNA.
- H2O + 10-Formyltetrahydrofolate → Formate + H+ + Tetrahydrofolate in the cytosol. 10-Formyltetrahydrofolate amidohydrolase (EC 3.5.1.10), encoded by bin14_IDBA_re-assembly_contigs.fa_assembly.RAST.CDS.1250_mRNA and bin14_IDBA_re-assembly_contigs.fa_assembly.RAST.CDS.1250.

Genes: bin14_IDBA_re-assembly_contigs.fa_assembly.RAST.CDS.1687, bin14_IDBA_re-assembly_contigs.fa_assembly.RAST.CDS.1687_mRNA, bin14_IDBA_re-assembly_contigs.fa_assembly.RAST.CDS.854_mRNA, bin14_IDBA_re-assembly_contigs.fa_assembly.RAST.CDS.854, bin14_IDBA_re-assembly_contigs.fa_assembly.RAST.CDS.1395, bin14_IDBA_re-assembly_contigs.fa_assembly.RAST.CDS.1250_mRNA, bin14_IDBA_re-assembly_contigs.fa_assembly.RAST.CDS.1250